A KEGG organism pathway
Organism: Streptococcus pneumoniae OXC141 (serotype 3) (Prokaryotes > Bacteria > Bacilli > Streptococcus)
Projected from a reference pathway through KEGG orthologs, so not all of it need apply to this organism.

Reaction sequence 1:
(1) L-Serine => O-Acetyl-L-serine. L-Serine + Acetyl-CoA <=> O-Acetyl-L-serine + CoA (R00586, EC 2.3.1.30). Catalysed by serine O-acetyltransferase: cysE (SPNOXC05400).
(2) O-Acetyl-L-serine + Hydrogen sulfide => L-Cysteine. O-Acetyl-L-serine + Hydrogen sulfide <=> L-Cysteine + Acetate (R00897, EC 2.5.1.47). Catalysed by cysteine synthase: cysM (SPNOXC19520).

Further reactions:
  3'-Phosphoadenylyl sulfate => Adenylyl sulfate. 3'-Phosphoadenylyl sulfate + H2O <=> Adenylyl sulfate + Orthophosphate (R00508, EC 3.1.3.7). Catalysed by bifunctional oligoribonuclease and PAP phosphatase NrnA: SPNOXC11620.
  O-Succinyl-L-homoserine + Hydrogen sulfide => Succinate + L-Homocysteine. O-Succinyl-L-homoserine + Hydrogen sulfide <=> L-Homocysteine + Succinate (R01288, EC 2.5.1.48). Catalysed by cystathionine gamma-synthase: SPNOXC13370.
  L-Homoserine => O-Succinyl-L-homoserine. Succinyl-CoA + L-Homoserine <=> CoA + O-Succinyl-L-homoserine (R01777, EC 2.3.1.46). Catalysed by homoserine O-succinyltransferase/O-acetyltransferase: metA (SPNOXC13850).

Compounds on the reference map, across all species:
Acetate; Succinate; 3'-Phosphoadenylyl sulfate; Adenosine 3',5'-bisphosphate; Sulfate; L-Serine; Acetaldehyde; Sulfur; Sulfite; L-Cysteine; L-Homocysteine; Adenylyl sulfate; Taurine; L-Homoserine; Hydrogen sulfide; Thiosulfate; Methanethiol; Dimethyl sulfide; O-Acetyl-L-serine; O-Succinyl-L-homoserine; Trithionate; Tetrathionate; 2-(Methylthio)ethanesulfonate; S,S-Dimethyl-beta-propiothetin; 3-(Methylthio)propanoate; Dimethyl sulfone; Dimethyl sulfoxide; Methanesulfonic acid; Alkanesulfonate; S-Sulfanylglutathione; Polysulfide; 3-(Methylthio)propanoyl-CoA; 3-(Methylthio)acryloyl-CoA; Protein-trisulfide

This pathway is Sulfur metabolism - Streptococcus pneumoniae OXC141 (serotype 3).
KEGG pathway snx00920
Class: Metabolism > Energy metabolism

Sulfur is an essential element for life and the metabolism of organic sulfur compounds plays an important role in the global sulfur cycle. Sulfur occurs in various oxidation states ranging from +6 in sulfate to -2 in sulfide (H2S). Sulfate reduction can occur in both an energy consuming assimilatory pathway and an energy producing dissimilatory pathway. The assimilatory pathway, which is found in a wide range of organisms, produces reduced sulfur compounds for the biosynthesis of S-containing amino acids and does not lead to direct excretion of sulfide. In the dissimilatory pathway, which is restricted to obligatory anaerobic bacterial and archaeal lineages, sulfate (or sulfur) is the terminal electron acceptor of the respiratory chain producing large quantities of inorganic sulfide. Both pathways start from the activation of sulfate by reaction with ATP to form adenylyl sulfate (APS). In the assimilatory pathway APS is converted to 3'-phosphoadenylyl sulfate (PAPS) and then reduced to sulfite, and sulfite is further reduced to sulfide by the assimilatory sulfite reductase. In the dissimilatory pathway APS is directly reduced to sulfite, and sulfite is further reduced to sulfide by the dissimilatory sulfite reductase. The capacity for oxidation of sulfur is quite widespread among bacteria and archaea, comprising phototrophs and chemolithoautotrophs. The SOX (sulfur-oxidation) system is a well-known sulfur oxidation pathway and is found in both photosynthetic and non-photosynthetic sulfur-oxidizing bacteria. Green sulfur bacteria and purple sulfur bacteria carry out anoxygenic photosynthesis with reduced sulfur compounds such as sulfide and elemental sulfur, as well as thiosulfate (in some species with the SOX system), as the electron donor for photoautotrophic growth. In some chemolithoautotrophic sulfur oxidizers (such as Thiobacillus denitrificans), it has been suggested that dissimilatory sulfur reduction enzymes operate in the reverse direction, forming a sulfur oxidation pathway from sulfite to APS and then to sulfate.

Modules complete in this genome:
  Cysteine biosynthesis, serine => cysteine (M00021)

Related pathways:
  Glycine, serine and threonine metabolism; Cysteine and methionine metabolism; Methane metabolism
